AGORA2 Campylobacter jejuni subsp jejuni PT14, a genome-scale metabolic model of Campylobacter jejuni subsp jejuni PT14: subsystems with one or two reactions

Benzoate degradation
1. 4-oxalocrotonate tautomerase (2HMCOXT), EC 5.3.2.6
   2-Hydroxymuconate ⇌ 4-Oxalocrotonate  (cytosol)
   Genes: A911_RS01310
2. 4-carboxymuconolactone decarboxylase (CMLDC), EC 4.1.1.44
   2-Carboxy-2,5-dihydro-5-oxofuran-2-acetate + H+ → 5-Oxo-4,5-dihydrofuran-2-acetate + CO2  (cytosol)
   Genes: WP_002854779.1

Toluene degradation
1. (3S)-3-Hydroxyacyl-CoA:NAD+ oxidoreductase (3HACOAOR)
   (Hydroxymethylphenyl)succinyl-CoA + NAD+ ⇌ Benzoylsuccinyl-CoA + H+ + NADH  (cytosol)
   Genes: WP_002891138.1
2. 4-Carboxymethyl-4-methylbut-2-en-1,4-olide methylmutase (CMMBMM)
   4-Methylmuconolactone ⇌ 3-Methylmuconolactone  (cytosol)
   Genes: WP_002852194.1

Aminobenzoate degradation
1. 4 hydroxybenzoate carboxy lyase phenol forming (4HBZCL)
   4-hydroxybenzoate + H+ ⇌ CO2 + Phenol  (cytosol)
   Genes: A911_RS04180 or WP_002904918.1
2. Acylamide aminohydrolase (BZAMAH), EC 3.5.1.4
   Benzamide + H2O → benzoate + Ammonium  (cytosol)
   Genes: A911_RS04675

Plant polysaccharide degradation
1. UDP-apiose:apigenin 7-O-beta-D-glucoside 2-O-beta-D-apiofuranosyltransferase (ABGAFT)
   Apigenin 7-O-beta-D-glucoside + UDP-apiose ⇌ Apigenin 7-O-[beta-D-apiosyl-(1->2)-beta-D-glucoside] + H+ + UDP  (cytosol)
   Genes: A911_RS04980

Steroid metabolism
1. Acetyl-CoA:cortisol O-acetyltransferase (ACCOACORAT)
   Acetyl-CoA + cortisol ⇌ CoA + Hydrocortisone acetate  (cytosol)
   Genes: WP_002852612.1
2. 3alpha,7alpha,24-trihydroxy-5beta-cholestanoyl-CoA oxidoreductase (NAD) (CE5166OR)
   25(S)-trihydroxycoprostanoyl-CoA + NAD+ ⇌ 3a,7a-Dihydroxy-5b-24-oxocholestanoyl-CoA + H+ + NADH  (cytosol)
   Genes: WP_002891138.1

Nucleotide salvage pathway
1. Adenine Phosphoribosyltransferase (ADPT), EC 2.4.2.7, 2.4.2.8
   Adenine + 5-Phospho-alpha-D-ribose 1-diphosphate → AMP + Diphosphate  (cytosol)
   Genes: A911_RS04550 or WP_002859569.1
2. uracil phosphoribosyltransferase (UPPRT), EC 2.4.2.9
   5-Phospho-alpha-D-ribose 1-diphosphate + uracil → Diphosphate + UMP  (cytosol)
   Genes: (WP_002874417.1 or A911_RS06360) and unknown gene

Transport, extracellular
1. Benzamide diffusion extracellular to periplasm (BZAMtex)
   Benzamide [extracellular space] ⇌ Benzamide [periplasm]

C5-branched dibasic acid metabolism
1. (3S)-citryl-CoA oxaloacetate-lyase (acetyl-CoA-forming) (CCOAOAAL)
   (3S)-Citryl-CoA ⇌ Acetyl-CoA + H+ + Oxaloacetate  (cytosol)
   Genes: A911_RS04250 or WP_002859925.1

Squalene and cholesterol synthesis
1. Diphosphomevalonate Decarboxylase, Cytosol (DPMVDc)
   (R)-5-Diphosphomevalonate + ATP → ADP + CO2 + Isopentenyl diphosphate + phosphate  (cytosol)
   Genes: WP_002869651.1
2. (2E,6E)-farnesyl-diphosphate diphosphate-lyase(alpha-farnesene-forming) (FDPDPL)
   Farnesyl diphosphate ⇌ alpha-Farnesene + Diphosphate  (cytosol)
   Genes: WP_002851463.1 or A911_RS08035

tRNA Charging
1. glutamyl-tRNA reductase (GLUTRR), EC 1.2.1.70
   L-Glutamyl-tRNA(Glu) + H+ + NADPH → L-Glutamate 1-semialdehyde + NADP+ + tRNA (Glu)  (cytosol)
   Genes: A911_RS02680 or WP_002884520.1
2. Glutamyl-tRNA synthetase (GLUTRS), EC 6.1.1.17
   ATP + L-glutamate + tRNA (Glu) → AMP + L-Glutamyl-tRNA(Glu) + Diphosphate  (cytosol)
   Genes: A911_RS06370

Taurine and hypotaurine metabolism
1. 3-Sulfoalanine Carboxy-Lyase (LCYSTCBOXL), EC 4.1.1.15, 4.1.1.29
   L-cysteate(1-) + H+ → CO2 + Taurine  (cytosol)
   Genes: A911_RS03770 or WP_032599057.1
2. L-arginine:taurine amidinotransferase (TAUAT)
   L-arginine + Taurine ⇌ Ornithine + Taurocyamine  (cytosol)
   Genes: WP_002874134.1 or A911_RS01360

Histone phosphorylation
1. [Protein]-L-serine epimerase (LSERE)
   Protein serine ⇌ [Protein]-D-serine  (cytosol)
   Genes: WP_002851499.1 or A911_RS08125
2. ATP:protein-L-histidine N(pi)-phosphotransferase (PHPT)
   ATP + Protein histidine → ADP + H+ + Protein N-pros-phosphohistidine  (cytosol)
   Genes: WP_002852136.1 or A911_RS03405

Nicotine degradation
1. Methylitaconate delta2-delta3-isomerase (MACNTDI)
   Methylitaconate ⇌ 2,3-Dimethylmaleate  (cytosol)
   Genes: WP_002934577.1

Limonene and pinene degradation
1. cis-2-Methyl-5-isopropylhexa-2,5-dienal dehydrogenase (MIPHDDH)
   cis-2-Methyl-5-isopropylhexa-2,5-dienal + H2O + NAD+ ⇌ cis-2-Methyl-5-isopropylhexa-2,5-dienoic acid + 2 H+ + NADH  (cytosol)
   Genes: A911_RS05050 or WP_002890030.1
2. trans-2-Methyl-5-isopropylhexa-2,5-dienal dehydrogenase (TMIPHDH)
   H2O + NAD+ + trans-2-Methyl-5-isopropylhexa-2,5-dienal ⇌ 2 H+ + NADH + trans-2-Methyl-5-isopropylhexa-2,5-dienoic acid  (cytosol)
   Genes: WP_002890030.1 or A911_RS05050

Naphthalene degradation
1. Spore photoproduct lyase (EC 4.1.99.-) (NP2MSUCCS)
   2-Methylnaphthalene + Fumarate → Naphthyl-2-methyl-succinic acid  (cytosol)
   Genes: WP_002852104.1

Cyanoamino acid metabolism
1. (Z)-phenylacetaldehyde-oxime hydro-lyase (PACALDOHL)
   (Z)-Phenylacetaldehyde oxime ⇌ Benzyl cyanide + H2O  (cytosol)
   Genes: A911_RS04445 or WP_002889609.1

Oxidative phosphorylation
1. Inorganic Diphosphatase (PPA), EC 3.6.1.1
   H2O + Diphosphate → H+ + 2 phosphate  (cytosol)
   Genes: WP_002867724.1 or A911_RS03175

Carbon fixation in photosynthetic organisms
1. Sedoheptulose 1,7-bisphosphate 1-phosphohydrolase (S17BPH)
   H2O + Sedoheptulose 1,7-bisphosphate → phosphate + Sedoheptulose 7-phosphate  (cytosol)
   Genes: A911_RS07840

Starch and sucrose metabolism
1. Sucrose:sucrose 1F-beta-D-fructosyltransferase (S1FBFRCTSLT)
   2 Sucrose ⇌ 1F-beta-D-Fructosylsucrose + D-glucose  (cytosol)
   Genes: WP_002890626.1 or WP_002852389.1 or A911_RS01115

Isoquinoline alkaloid biosynthesis
1. S-Adenosyl-L-methionine:unsaturated-phospholipid methyltransferase (SALMMT)
   S-Adenosyl-L-methionine + Phospholipid olefinic fatty acid ⇌ S-Adenosyl-L-homocysteine + H+ + Phospholipid methylene fatty acid  (cytosol)
   Genes: A911_RS01570

Selenoamino acid metabolism
1. Selenate Adenylyltransferase (SELADT), EC 2.7.7.4
   ATP + H+ + selenate → Adenylylselenate + Diphosphate  (cytosol)
   Genes: WP_002881429.1
2. Selenophosphate Synthase (SELNPS), EC 2.7.9.3
   ATP + H2O + Selenide → AMP + phosphate + Selenophosphate  (cytosol)
   Genes: A911_RS07400

Bile acid synthesis
1. Alcohol Dehydrogenase Bile Acid Biosynthesis (r0739)
   NAD+ + 5beta-cholestane-3alpha,7alpha,26-triol ⇌ H+ + NADH + 3alpha,7alpha-dihydroxy-5beta-cholestan-26-al  (cytosol)
   Genes: WP_002890598.1 or A911_RS07600